Pantothenate and CoA biosynthesis in Thermotoga maritima MSB8
Subsystem of Thermotoga maritima MSB8_GCF_000008545.1.seed (wupeng1998/PEAR), a genome-scale metabolic model of Thermotoga maritima MSB8. It holds 13 reactions and 7 genes.
The model file names no subsystems; reactions are grouped by the subsystem or pathway that their identifiers have in BiGG, VMH, KEGG or MetaCyc, so a group may be only a fragment of its pathway.

1. CoA:apo-[acyl-carrier-protein] pantetheinephosphotransferase, EC 2.7.8.-, 2.7.8.7
   CoA + apo-ACP <=> Adenosine 3-5-bisphosphate + ACP  (cytosol)
   Genes: WP_004081065.1

2. ATP:pantothenate 4'-phosphotransferase, EC 2.7.1.33
   ATP + PAN => ADP + H+ + 4-phosphopantothenate  (cytosol)
   Genes: WP_004080709.1

3. (R)-4'-Phosphopantothenate:L-cysteine ligase, EC 6.3.2.5
   CTP + L-Cysteine + 4-phosphopantothenate => PPi + CMP + 2 H+ + (R)-4'-Phosphopantothenoyl-L-cysteine  (cytosol)
   Genes: WP_004082203.1

4. N-[(R)-4'-Phosphopantothenoyl]-L-cysteine carboxy-lyase, EC 4.1.1.36
   H+ + (R)-4'-Phosphopantothenoyl-L-cysteine => CO2 + Phosphopantetheine  (cytosol)
   Genes: WP_004082203.1

5. ATP:pantetheine-4'-phosphate adenylyltransferase, EC 2.7.7.3
   ATP + Phosphopantetheine => PPi + Dephospho-CoA  (cytosol)
   Genes: WP_004080981.1

6. ATP:dephospho-CoA 3'-phosphotransferase, EC 2.7.1.24
   ATP + Dephospho-CoA => ADP + CoA + H+  (cytosol)
   Genes: WP_004081589.1

7. (R)-4'-Phosphopantothenate:L-cysteine ligase, EC 6.3.2.5, 6.3.2.51
   ATP + L-Cysteine + 4-phosphopantothenate => PPi + AMP + 2 H+ + (R)-4'-Phosphopantothenoyl-L-cysteine  (cytosol)
   Genes: WP_004082203.1

8. ATP:pantothenate 4'-phosphotransferase, EC 2.7.1.33
   ATP + N-Pantothenoylcysteine => ADP + H+ + (R)-4'-Phosphopantothenoyl-L-cysteine  (cytosol)
   Genes: WP_004080709.1

9. ATP:pantothenate 4'-phosphotransferase, EC 2.7.1.33, 2.7.1.34
   ATP + Pantetheine => ADP + H+ + Phosphopantetheine  (cytosol)
   Genes: WP_004080709.1

10. 2,3-Dihydroxy-3-methylbutanoate:NADP+ oxidoreductase (isomerizing), EC 1.1.1.86
   NADPH + H+ + ALCTT => NADP + 2,3-Dihydroxy-isovalerate  (cytosol)

11. 2,3-Dihydroxy-3-methylbutanoate hydro-lyase, EC 4.2.1.9
   2,3-Dihydroxy-isovalerate => H2O + 3-Methyl-2-oxobutanoate  (cytosol)
   Genes: WP_004081337.1

12. 5,10-Methylenetetrahydrofolate:3-methyl-2-oxobutanoate hydroxymethyltransferase, EC 2.1.2.11
   H2O + 3-Methyl-2-oxobutanoate + 5-10-Methylenetetrahydrofolate <=> Tetrahydrofolate + 2-Dehydropantoate  (cytosol)
   Genes: WP_004082243.1

13. (R)-Pantoate:NADP+ 2-oxidoreductase, EC 1.1.1.169
   NADPH + H+ + 2-Dehydropantoate => NADP + Pantoate  (cytosol)

Genes: WP_004082203.1, WP_004081337.1, WP_004081589.1, WP_004080981.1, WP_004081065.1, WP_004080709.1, WP_004082243.1